Peptide metabolism in Enterococcus faecalis SF100
Subsystem of AGORA2 Enterococcus faecalis SF100, a genome-scale metabolic model of Enterococcus faecalis SF100, version 2.01. It holds 18 reactions and 2 genes.

- L-alanyl-L-aspartate + H2O <-> L-alanine + L-aspartate in the cytosol. Hydrolysis of L-alanyl-L-aspartate (EC 3.4.11.23), encoded by UKY_RS14870 or UKY_RS09195.
- L-alanyl-L-glutamine + H2O <-> L-alanine + L-glutamine in the cytosol. Hydrolysis of L-alanyl-L-glutamine (EC 3.4.11.23), encoded by UKY_RS14870 or UKY_RS09195.
- L-alanyl-L-glutamate + H2O <-> L-alanine + L-glutamate in the cytosol. Hydrolysis of L-alanyl-L-glutamate (EC 3.4.11.23), encoded by UKY_RS14870 or UKY_RS09195.
- L-alanylglycine + H2O <-> L-alanine + Glycine in the cytosol. Hydrolysis of L-alanylglycine (EC 3.4.11.23), encoded by UKY_RS14870 or UKY_RS09195.
- L-alanyl-L-histidine + H2O <-> L-alanine + L-histidine in the cytosol. Hydrolysis of L-alanyl-L-histidine (EC 3.4.11.23), encoded by UKY_RS14870 or UKY_RS09195.
- L-alanyl-L-leucine + H2O <-> L-alanine + L-leucine in the cytosol. Hydrolysis of L-alanyl-L-leucine (EC 3.4.11.23), encoded by UKY_RS14870 or UKY_RS09195.
- L-alanyl-L-threonine + H2O <-> L-alanine + L-threonine in the cytosol. Hydrolysis of L-alanyl-L-threonine (EC 3.4.11.23), encoded by UKY_RS14870 or UKY_RS09195.
- H2O + L-methionyl-L-alanine <-> L-alanine + L-methionine in the cytosol. Hydrolysis of L-methionyl-L-alanine (EC 3.4.11.23), encoded by UKY_RS14870 or UKY_RS09195.
- Glycyl-L-methionine + H2O <-> Glycine + L-methionine in the cytosol. Hydrolysis of Glycyl-L-methionine (EC 3.4.11.23), encoded by UKY_RS14870 or UKY_RS09195.
- Glycyl-L-asparagine + H2O <-> L-asparagine + Glycine in the cytosol. Hydrolysis of Glycyl-L-asparagine (EC 3.4.11.23), encoded by UKY_RS14870 or UKY_RS09195.
- Glycyl-L-aspartate + H2O <-> L-aspartate + Glycine in the cytosol. Hydrolysis of Glycyl-L-aspartate (EC 3.4.11.23), encoded by UKY_RS14870 or UKY_RS09195.
- Glycyl-L-glutamine + H2O <-> L-glutamine + Glycine in the cytosol. Hydrolysis of Glycyl-L-glutamine (EC 3.4.11.23), encoded by UKY_RS14870 or UKY_RS09195.
- Glycyl-L-glutamate + H2O <-> L-glutamate + Glycine in the cytosol. Hydrolysis of Glycyl-L-glutamate (EC 3.4.11.23), encoded by UKY_RS14870 or UKY_RS09195.
- Glycylleucine + H2O <-> Glycine + L-leucine in the cytosol. Hydrolysis of Glycylleucine (EC 3.4.11.2), encoded by UKY_RS14870 or UKY_RS09195.
- Glycylphenylalanine + H2O <-> Glycine + L-phenylalanine in the cytosol. Hydrolysis of Glycylphenylalanine (EC 3.4.11.2), encoded by UKY_RS14870 or UKY_RS09195.
- Glycylproline + H2O <-> Glycine + L-proline in the cytosol. Hydrolysis of Prolylglycine (EC 3.4.13.18), encoded by UKY_RS14870 or UKY_RS09195.
- Glycyl-L-tyrosine + H2O <-> Glycine + L-tyrosine in the cytosol. Hydrolysis of Glycyl-L-tyrosine (EC 3.4.11.23), encoded by UKY_RS14870 or UKY_RS09195.
- Gly-Cys + H2O -> L-cysteine + Glycine in the cytosol. Gly-Cys aminopeptidase, encoded by UKY_RS14870 or UKY_RS09195.